De Novo Triacylglycerol Biosynthesis TG(i-24:0/i-21:0/14:0) (SMP0043237, PW044141)

Organism: Homo sapiens
Category: Metabolic

Reactions:
1. NADH + Dihydroxyacetone phosphate + Hydrogen Ion => NAD + Glycerol 3-phosphate; catalysed by Glycerol-3-phosphate dehydrogenase [NAD(+)], cytoplasmic (GPD1)
2. Isotetracosanoyl-CoA + Glycerol 3-phosphate => Coenzyme A + LPA(i-24:0/0:0); catalysed by Glycerol-3-phosphate acyltransferase 1, mitochondrial (GPAM)
3. Isoheneicosanoyl-CoA + LPA(i-24:0/0:0) => Coenzyme A + PA(i-24:0/i-21:0); catalysed by 1-acyl-sn-glycerol-3-phosphate acyltransferase alpha (AGPAT1)
4. PA(i-24:0/i-21:0) + Water => DG(i-24:0/i-21:0/0:0) + Phosphate; catalysed by Phosphatidate phosphatase LPIN1 (LPIN1)
5. DG(i-24:0/i-21:0/0:0) + Tetradecanoyl-CoA => TG(i-24:0/i-21:0/14:0) + Coenzyme A; catalysed by Diacylglycerol O-acyltransferase 1 (DGAT1)

Linked pathways:
Glycolysis via Dihydroxyacetone phosphate

Proteins:
Glycerol-3-phosphate acyltransferase 1, mitochondrial (GPAM, Q9HCL2); Glycerol-3-phosphate dehydrogenase [NAD(+)], cytoplasmic (GPD1, P21695); 1-acyl-sn-glycerol-3-phosphate acyltransferase alpha (AGPAT1, Q99943); Diacylglycerol O-acyltransferase 1 (DGAT1, O75907); Phosphatidate phosphatase LPIN1 (LPIN1, Q14693)

Metabolites:
Coenzyme A; DG(i-24:0/i-21:0/0:0); Dihydroxyacetone phosphate; Glycerol 3-phosphate; Hydrogen Ion; Isoheneicosanoyl-CoA; Isotetracosanoyl-CoA; LPA(i-24:0/0:0); NAD; NADH; PA(i-24:0/i-21:0); Phosphate; TG(i-24:0/i-21:0/14:0); Tetradecanoyl-CoA; Water

Description:
A triglyceride (TG, triacylglycerol, TAG, or triacylglyceride) is an ester derived from glycerol and three fatty acids. Triglycerides are the main constituents of body fat in humans and other animals, as well as vegetable fat. They are also present in the blood to enable the bidirectional transference of adipose fat and blood glucose from the liver, and are a major component of human skin oils. (Wikipedia) De novo biosynthesis of triglycerides is also known as the phosphatidic acid pathway, and it is mainly associated with the liver and adipose tissue. All membrane-localized enzymes are coloured dark green in the image. First, dihydroxyacetone phosphate (or glycerone phosphate) from glycolysis is used by the cytosolic enzyme glycerol-3-phosphate dehydrogenase [NAD(+)] to synthesize sn-glycerol 3-phosphate. Second, the mitochondrial outer membrane enzyme glycerol-3-phosphate acyltransferase esterifies an acyl-group to the sn-1 position of sn-glycerol 3-phosphate to form 1-acyl-sn-glycerol 3-phosphate (lysophosphatidic acid or LPA). The next three steps are localized to the endoplasmic reticulum membrane. The enzyme 1-acyl-sn-glycerol-3-phosphate acyltransferase converts LPA into phosphatidic acid (1,2-diacyl-sn-glycerol 3-phosphate) by esterifying an acyl-group to the sn-2 position of the glycerol backbone. Next, magnesium-dependent phosphatidate phosphatase catalyzes the conversion of phosphatidic acid into diacylglycerol. Last, the enzyme diacylglycerol O-acyltransferase synthesizes triacylglycerol from diacylglycerol and a fatty acyl-CoA.

References:
PMID 18238778, PMID 21873652, PMID 16214399, PMID 8944226, PMID 24549054, PMID 7772607, PMID 14702039, PMID 17974005